filtered-Reactions.tbl (DriesClose/Validation-PaRMMoSaHN): Reactions with no subsystem (part 2 of 2)
Organism: an organism or community that the file does not name
268 reactions and 106 genes.

reaction | equation | compartment | EC | gene rule | PMID
rxn11158_c0: ammonia transporter | H+ [extracellular space] + NH3 [extracellular space] → H+ [cytosol] + NH3 [cytosol] | several | - | MAHDIM_08675 | -
rxn12365_c0: transport of lactate [extraorganism-cytosol](secondary symport) | H+ [extracellular space] + L-Lactate [periplasm] ⇌ H+ [cytosol] + L-Lactate [cytosol] | several | - | MAHDIM_05680 or MAHDIM_07110 or MAHDIM_11765 | -
rxn05602_c0: L-lactate reversible transport via proton symport | H+ [extracellular space] + L-Lactate [extracellular space] ⇌ H+ [cytosol] + L-Lactate [cytosol] | several | - | MAHDIM_05680 or MAHDIM_07110 or MAHDIM_11765 | -
rxn10818_c0: L-lactate transport out via proton antiport | L-Lactate [cytosol] + H+ [extracellular space] → H+ [cytosol] + L-Lactate [extracellular space] | several | - | MAHDIM_05680 or MAHDIM_07110 or MAHDIM_11765 | -
rxn12423_c0: transport of fumarate [extraorganism-cytosol](secondary symport) | H+ [extracellular space] + Fumarate [periplasm] ⇌ H+ [cytosol] + Fumarate [cytosol] | several | - | MAHDIM_00610 | -
rxn05561_c0: Transport of dicarboxylates, extracellular | 2 H+ [extracellular space] + Fumarate [extracellular space] ⇌ 2 H+ [cytosol] + Fumarate [cytosol] | several | 2.A.56.-.- | MAHDIM_00610 | -
rxn10901_c0: FUMt3 | Fumarate [cytosol] + H+ [extracellular space] → H+ [cytosol] + Fumarate [extracellular space] | several | - | MAHDIM_00610 | -
rxn12431_c0: transport of no3- [extraorganism-cytosol](secondary symport) | H+ [extracellular space] + Nitrate [periplasm] ⇌ H+ [cytosol] + Nitrate [cytosol] | several | - | MAHDIM_09380 | -
rxn05627_c0: nitrate transport in via proton symport | Nitrate [extracellular space] + H+ [extracellular space] ⇌ H+ [cytosol] + Nitrate [cytosol] | several | - | MAHDIM_09380 | -
rxn10977_c0: NO3t3 | Nitrate [cytosol] + H+ [extracellular space] → H+ [cytosol] + Nitrate [extracellular space] | several | - | MAHDIM_09380 | -
rxn05171_c0: nitrate-transporting ATPase | H2O [cytosol] + ATP [cytosol] + Nitrate [extracellular space] → Phosphate [cytosol] + H+ [cytosol] + ADP [cytosol] + Nitrate [cytosol] | several | 3.6.3.26, 7.3.2.e | MAHDIM_09580 | -
rxn12459_c0: transport of l-tyrosine [extraorganism-cytosol](secondary symport) | H+ [extracellular space] + L-Tyrosine [periplasm] ⇌ H+ [cytosol] + L-Tyrosine [cytosol] | several | - | MAHDIM_02430 or MAHDIM_10370 or MAHDIM_12460 | -
rxn05301_c0: TYRt6 | H+ [extracellular space] + L-Tyrosine [extracellular space] ⇌ H+ [cytosol] + L-Tyrosine [cytosol] | several | 2.A.3.1.- | MAHDIM_02430 or MAHDIM_10370 or MAHDIM_12460 | -
rxn13411_c0: L-tyrosine transport in via proton antiport (vacuolar) | L-Tyrosine [cytosol] + H+ [extracellular space] → H+ [cytosol] + L-Tyrosine [extracellular space] | several | - | MAHDIM_02430 or MAHDIM_10370 or MAHDIM_12460 | -
rxn12504_c0: transport of fe+2 [extraorganism-cytosol](secondary symport) | H+ [extracellular space] + Fe2+ [periplasm] → H+ [cytosol] + Fe2+ [cytosol] | several | - | MAHDIM_00180 | -
rxn08473_c0: Transport of Fe2+ | H+ [extracellular space] + Fe2+ [extracellular space] ⇌ H+ [cytosol] + Fe2+ [cytosol] | several | - | MAHDIM_00180 | -
rxn08474_c0: iron (Fe+2) transport out via proton antiport (periplasm) | H+ [extracellular space] + Fe2+ [cytosol] → H+ [cytosol] + Fe2+ [extracellular space] | several | - | MAHDIM_00180 | -
rxn05555_c0: iron (II) transport via ABC system | H2O [cytosol] + ATP [cytosol] + Fe2+ [extracellular space] → Phosphate [cytosol] + H+ [cytosol] + ADP [cytosol] + Fe2+ [cytosol] | several | - | MAHDIM_00035 or MAHDIM_01935 or MAHDIM_02140 or MAHDIM_02285 or MAHDIM_02295 or MAHDIM_02740 or MAHDIM_04320 or MAHDIM_04885 or MAHDIM_06625 or MAHDIM_07500 or MAHDIM_07505 or MAHDIM_07510 | -
rxn12526_c0: D-Glucosamine transport via proton antiport | H+ [extracellular space] + GLUM [cytosol] → H+ [cytosol] + GLUM [extracellular space] | several | - | MAHDIM_08180 | -
rxn05569_c0: D-glucosamine transport via PEP:Pyr PTS | Phosphoenolpyruvate [cytosol] + GLUM [extracellular space] → Pyruvate [cytosol] + D-Glucosamine phosphate [cytosol] | several | - | MAHDIM_01475 or MAHDIM_02710 or MAHDIM_03820 or MAHDIM_03945 or MAHDIM_09630 or MAHDIM_09640 | -
rxn12532_c0: Xylitol transport via proton symport | H+ [extracellular space] + Xylitol [extracellular space] ⇌ H+ [cytosol] + Xylitol [cytosol] | several | - | MAHDIM_08180 | -
rxn12587_c0: Mannitol transport via proton symport | H+ [extracellular space] + D-Mannitol [extracellular space] ⇌ H+ [cytosol] + D-Mannitol [cytosol] | several | - | MAHDIM_08180 | -
rxn12597_c0: Agmatine transport via proton antiport | Agmatine [cytosol] + 2 H+ [extracellular space] → 2 H+ [cytosol] + Agmatine [extracellular space] | several | - | MAHDIM_09600 | -
rxn12598_c0: Cellobiose transport via proton symport | H+ [extracellular space] + CELB [extracellular space] ⇌ H+ [cytosol] + CELB [cytosol] | several | - | MAHDIM_08180 or MAHDIM_08195 | -
rxn12615_c0: Oxalate transport via proton symport | 2 H+ [extracellular space] + Oxalate [extracellular space] ⇌ 2 H+ [cytosol] + Oxalate [cytosol] | several | - | MAHDIM_00250 | -
rxn27362_c0: oxalate formate antiporter | Formate [cytosol] + H+ [extracellular space] + Oxalate [extracellular space] ⇌ H+ [cytosol] + Oxalate [cytosol] + Formate [extracellular space] | several | - | MAHDIM_00250 | -
rxn05559_c0: formate transport in via proton symport | H+ [extracellular space] + Formate [extracellular space] ⇌ H+ [cytosol] + Formate [cytosol] | several | - | MAHDIM_00250 | -
rxn10860_c0: formate transport out via proton antiport | Formate [cytosol] + H+ [extracellular space] → H+ [cytosol] + Formate [extracellular space] | several | - | MAHDIM_00250 | -
rxn12806_c0: Nicotinic acid transport via proton symport (periplasm) | H+ [extracellular space] + Niacin [extracellular space] ⇌ H+ [cytosol] + Niacin [cytosol] | several | - | MAHDIM_06610 | -
rxn13361_c0: NAD transport, nuclear through pores | NAD [extracellular space] ⇌ NAD [cytosol] | several | - | MAHDIM_08310 | -
rxn13753_c0: NADH-Ubiquinone Oxidoreductase (Na+ translocating) | H+ [cytosol] + NADH [cytosol] + 2 Na+ [cytosol] + Ubiquinone-8 [cytosol] → NAD [cytosol] + 2 Na+ [extracellular space] + Ubiquinol-8 [cytosol] | several | - | MAHDIM_00610 or MAHDIM_02545 or MAHDIM_03840 or MAHDIM_05680 or MAHDIM_05725 or MAHDIM_08065 or MAHDIM_09220 or MAHDIM_11155 | -
rxn13794_c0: 4-Aminobutyrate transport via ABC system | H2O [cytosol] + ATP [cytosol] + GABA [extracellular space] → Phosphate [cytosol] + H+ [cytosol] + ADP [cytosol] + GABA [cytosol] | several | - | MAHDIM_06625 | -
rxn13849_c0: D-mannose transport via ABC system | H2O [cytosol] + ATP [cytosol] + D-Mannose [extracellular space] → Phosphate [cytosol] + H+ [cytosol] + ADP [cytosol] + D-Mannose [cytosol] | several | - | MAHDIM_02385 or MAHDIM_02740 or MAHDIM_09230 | -
rxn13853_c0: D-mannitol transport via ABC system | H2O [cytosol] + ATP [cytosol] + D-Mannitol [extracellular space] → Phosphate [cytosol] + H+ [cytosol] + ADP [cytosol] + D-Mannitol [cytosol] | several | - | MAHDIM_02740 | -
rxn43262_c0: Deoxycholate transporter | H+ [cytosol] + Deoxycholate [cytosol] ⇌ H+ [extracellular space] + Deoxycholate [extracellular space] | several | - | MAHDIM_03550 | -
rxn47305_c0: Cholate transporter | H+ [cytosol] + Cholate [cytosol] ⇌ Cholate [extracellular space] + H+ [extracellular space] | several | - | MAHDIM_05725 | -
rxn90019_c0: folate ABC transporter | H2O [cytosol] + ATP [cytosol] + Folate [extracellular space] → Phosphate [cytosol] + H+ [cytosol] + ADP [cytosol] + Folate [cytosol] | several | - | MAHDIM_02020 | -
rxn90046_c0: N acetylgalactosamine via PTS | H+ [cytosol] + Phosphoenolpyruvate [cytosol] + N-Acetyl-D-chondrosamine [extracellular space] → Pyruvate [cytosol] + N-Acetyl-D-galactosamine 6-phosphate [cytosol] | several | - | MAHDIM_09630 | -
rxn05319_c0: H2Ot5 | H2O [extracellular space] ⇌ H2O [cytosol] | several | - | - | -
rxn05467_c0: CO2 transporter via diffusion | CO2 [extracellular space] ⇌ CO2 [cytosol] | several | - | - | -
rxn05468_c0: O2 transport via diffusion | O2 [extracellular space] ⇌ O2 [cytosol] | several | - | - | -
rxn05481_c0: 5-Methylthio-D-ribose transport in/out via proton symport | H+ [extracellular space] + 5-Methylthio-D-ribose [extracellular space] ⇌ H+ [cytosol] + 5-Methylthio-D-ribose [cytosol] | several | - | - | -
rxn05488_c0: acetate reversible transport via proton symport | H+ [extracellular space] + Acetate [extracellular space] ⇌ H+ [cytosol] + Acetate [cytosol] | several | 2.A.1.13.- | - | -
rxn05667_c0: Urea transport via facilitate diffusion | Urea [extracellular space] ⇌ Urea [cytosol] | several | - | - | -
rxn07919_c0: (R)-Propane-1,2-diol transport via diffusion (extracellular to periplasm) | (R)-1,2-Propanediol [cytosol] ⇌ (R)-1,2-Propanediol [extracellular space] | several | - | - | -
rxn07921_c0: (S)-Propane-1,2-diol transport via diffusion (extracellular to periplasm) | 1,2-Propanediol [cytosol] ⇌ 1,2-Propanediol [extracellular space] | several | - | - | -
rxn08032_c0: acetaldehyde transport via diffusion (extracellular to periplasm) | Acetaldehyde [cytosol] ⇌ Acetaldehyde [extracellular space] | several | - | - | -
rxn08276_c0: Cyanide transport via diffusion (extracellular to periplasm) | HCN [cytosol] ⇌ HCN [extracellular space] | several | - | - | -
rxn08358_c0: Dimethyl sulfoxide transport via diffusion (extracellular to periplasm) | DMSO [cytosol] ⇌ DMSO [extracellular space] | several | - | - | -
rxn08359_c0: Dimethyl sulfide transport via diffusion (extracellular to periplasm) | Methyl sulfide [cytosol] ⇌ Methyl sulfide [extracellular space] | several | - | - | -
rxn08428_c0: ethanol transport via diffusion (extracellular to periplasm) | Ethanol [cytosol] ⇌ Ethanol [extracellular space] | several | - | - | -
rxn08461_c0: formaldehyde transport via diffusion (extracellular to periplasm) | Formaldehyde [cytosol] ⇌ Formaldehyde [extracellular space] | several | - | - | -
rxn08635_c0: Glyceraldehyde transport via diffusion (extracellular to periplasm) | D-Glyceraldehyde [cytosol] ⇌ D-Glyceraldehyde [extracellular space] | several | - | - | -
rxn08685_c0: hydrogen peroxide transport via diffusion (external) | H2O2 [cytosol] ⇌ H2O2 [extracellular space] | several | - | - | -
rxn08689_c0: h2s transport (periplasm) | H+ [cytosol] + H2S [cytosol] ⇌ H+ [extracellular space] + H2S [extracellular space] | several | - | - | -
rxn08751_c0: Indole transport via diffusion (extracellular to periplasm) | indol [cytosol] ⇌ indol [extracellular space] | several | - | - | -
rxn08956_c0: molybdate transport via diffusion (extracellular to periplasm) | Molybdate [cytosol] ⇌ Molybdate [extracellular space] | several | - | - | -
rxn08966_c0: nitrious oxide transport via diffusion (extracellular to periplasm) | Nitrous oxide [cytosol] ⇌ Nitrous oxide [extracellular space] | several | - | - | -
rxn09008_c0: nitric oxide transport via diffusion (extracellular to periplasm) | NO [cytosol] ⇌ NO [extracellular space] | several | - | - | -
rxn09169_c0: propanal transport via diffusion (extracellular to periplasm) | Propanal [cytosol] ⇌ Propanal [extracellular space] | several | - | - | -
rxn09317_c0: Trimethylamine N-oxide transport via diffusion (extracellular to periplasm) | (CH3)3NO [cytosol] ⇌ (CH3)3NO [extracellular space] | several | - | - | -
rxn10470_c0: Methanethiol Transport | MTTL [extracellular space] ⇌ MTTL [cytosol] | several | - | - | -
rxn10471_c0: Methane Transport | Methane [extracellular space] ⇌ Methane [cytosol] | several | - | - | -
rxn10480_c0: CO transporter via diffusion | H+ [extracellular space] + CO [cytosol] ⇌ H+ [cytosol] + CO [extracellular space] | several | - | - | -
rxn10570_c0: Methanol diffusion | Methanol [extracellular space] ⇌ Methanol [cytosol] | several | - | - | -
rxn10577_c0: Nitrogen exchange, diffusion | N2 [extracellular space] ⇌ N2 [cytosol] | several | - | - | -
rxn31154_c0: Ex16 | hn [extracellular space] ⇌ hn [cytosol] | several | - | - | -
rxn39175_c0: TrnRxn_cpd03662 | n-Butanol [cytosol] ⇌ n-Butanol [extracellular space] | several | - | - | -
rxn90022_c0: Acetone diffusion | Acetone [cytosol] ⇌ Acetone [extracellular space] | several | - | - | -
rxn90023_c0 | 1,3-Propanediol [cytosol] ⇌ 1,3-Propanediol [extracellular space] | several | - | - | -
rxn05148_c0: Heme transport via ABC system | H2O [cytosol] + ATP [cytosol] + Heme [extracellular space] → Phosphate [cytosol] + H+ [cytosol] + ADP [cytosol] + Heme [cytosol] | several | - | MAHDIM_01935 | -
rxn09115_c0: heme-transporting ATPase | H2O [cytosol] + ATP [cytosol] + Heme [cytosol] → Phosphate [cytosol] + H+ [cytosol] + ADP [cytosol] + Heme [extracellular space] | several | 3.6.3.41 | MAHDIM_01935 | -
rxn05150_c0: zinc transport via ABC system | H2O [cytosol] + ATP [cytosol] + Zn2+ [extracellular space] → Phosphate [cytosol] + H+ [cytosol] + ADP [cytosol] + Zn2+ [cytosol] | several | 3.A.1.15.-, 7.2.2.s | MAHDIM_00035 or MAHDIM_00285 or MAHDIM_00530 or MAHDIM_04885 or MAHDIM_07425 or MAHDIM_07500 or MAHDIM_07510 | -
rxn09388_c0: Zn2+-exporting ATPase | H2O [cytosol] + ATP [cytosol] + Zn2+ [cytosol] → Phosphate [cytosol] + H+ [cytosol] + ADP [cytosol] + Zn2+ [extracellular space] | several | 3.6.3.5, 7.2.2.j | MAHDIM_00035 or MAHDIM_00285 or MAHDIM_00530 or MAHDIM_04885 or MAHDIM_07425 or MAHDIM_07500 or MAHDIM_07510 | -
rxn09389_c0: zinc (Zn+2) transport out via proton antiport (periplasm) | Zn2+ [cytosol] + 2 H+ [extracellular space] ⇌ 2 H+ [cytosol] + Zn2+ [extracellular space] | several | - | MAHDIM_00180 or MAHDIM_12460 | -
rxn05151_c0: ATP phosphohydrolase (polar-amino-acid-importing) | H2O [cytosol] + ATP [cytosol] + L-Lysine [extracellular space] → Phosphate [cytosol] + H+ [cytosol] + ADP [cytosol] + L-Lysine [cytosol] | several | 3.6.3.21 | MAHDIM_03180 or MAHDIM_10000 or MAHDIM_10005 or MAHDIM_10190 | -
rxn05305_c0: L-lysine transport out via proton antiport reversible | L-Lysine [cytosol] + H+ [extracellular space] → H+ [cytosol] + L-Lysine [extracellular space] | several | - | MAHDIM_00610 or MAHDIM_02430 or MAHDIM_02480 or MAHDIM_03550 or MAHDIM_11695 or MAHDIM_12460 | -
rxn08854_c0: Lysine transporter | L-Lysine [extracellular space] + H+ [extracellular space] ⇌ H+ [cytosol] + L-Lysine [cytosol] | several | - | MAHDIM_00610 or MAHDIM_02430 or MAHDIM_02480 or MAHDIM_03550 or MAHDIM_11695 or MAHDIM_12460 | -
rxn05154_c0: ATP phosphohydrolase (polar-amino-acid-importing) | H2O [cytosol] + ATP [cytosol] + L-Arginine [extracellular space] → Phosphate [cytosol] + H+ [cytosol] + ADP [cytosol] + L-Arginine [cytosol] | several | 3.6.3.21, 3.A.1.3.- | MAHDIM_03180 or MAHDIM_10000 or MAHDIM_10005 or MAHDIM_10190 | -
rxn05303_c0: Arginine symporter | L-Arginine [extracellular space] + H+ [extracellular space] ⇌ H+ [cytosol] + L-Arginine [cytosol] | several | - | MAHDIM_00610 or MAHDIM_02480 or MAHDIM_03550 or MAHDIM_11675 or MAHDIM_11695 or MAHDIM_12460 | -
rxn08154_c0: L-arginine transport out via proton antiport (cytoplasm to periplasm) | L-Arginine [cytosol] + H+ [extracellular space] → H+ [cytosol] + L-Arginine [extracellular space] | several | - | MAHDIM_00610 or MAHDIM_02480 or MAHDIM_03550 or MAHDIM_11675 or MAHDIM_11695 or MAHDIM_12460 | -
rxn05155_c0: ATP phosphohydrolase (polar-amino-acid-importing) | H2O [cytosol] + ATP [cytosol] + L-Glutamine [extracellular space] → Phosphate [cytosol] + H+ [cytosol] + ADP [cytosol] + L-Glutamine [cytosol] | several | 3.6.3.21, 7.4.2.1 | MAHDIM_10000 or MAHDIM_10005 or MAHDIM_10190 | -
rxn05216_c0: Na+ Glutamine symporter | L-Glutamine [extracellular space] + Na+ [extracellular space] ⇌ L-Glutamine [cytosol] + Na+ [cytosol] | several | - | MAHDIM_12460 | -
rxn09678_c0: L-glutamine reversible transport via proton symport | L-Glutamine [extracellular space] + H+ [extracellular space] ⇌ H+ [cytosol] + L-Glutamine [cytosol] | several | - | MAHDIM_12460 | -
rxn13301_c0: L-glutamine transport in via proton antiport (vacuolar) | L-Glutamine [cytosol] + H+ [extracellular space] → H+ [cytosol] + L-Glutamine [extracellular space] | several | - | MAHDIM_12460 | -
rxn05156_c0: ornithine transport via ABC system | H2O [cytosol] + ATP [cytosol] + Ornithine [extracellular space] → Phosphate [cytosol] + H+ [cytosol] + ADP [cytosol] + Ornithine [cytosol] | several | 3.6.3.21 | MAHDIM_10005 | -
rxn05628_c0: Arginine permease | Ornithine [extracellular space] + H+ [extracellular space] ⇌ H+ [cytosol] + Ornithine [cytosol] | several | - | MAHDIM_00610 or MAHDIM_11675 or MAHDIM_11695 | -
rxn09731_c0: ornithine mitochondrial transport via proton antiport | Ornithine [cytosol] + H+ [extracellular space] → H+ [cytosol] + Ornithine [extracellular space] | several | - | MAHDIM_00610 or MAHDIM_11675 or MAHDIM_11695 | -
rxn05160_c0: monosaccharide-transporting ATPase | H2O [cytosol] + ATP [cytosol] + D-Ribose [extracellular space] → Phosphate [cytosol] + H+ [cytosol] + ADP [cytosol] + D-Ribose [cytosol] | several | 3.6.3.17 | MAHDIM_07565 or MAHDIM_09235 | -
rxn05644_c0: D-ribose transport out via ABC system | H2O [cytosol] + ATP [cytosol] + D-Ribose [cytosol] → Phosphate [cytosol] + H+ [cytosol] + ADP [cytosol] + D-Ribose [extracellular space] | several | 3.A.1.2.- | MAHDIM_07565 or MAHDIM_09235 | -
rxn05163_c0: putrescine transport via ABC system | H2O [cytosol] + ATP [cytosol] + Putrescine [extracellular space] → Phosphate [cytosol] + H+ [cytosol] + ADP [cytosol] + Putrescine [cytosol] | several | 3.6.3.31 | MAHDIM_06625 | -
rxn13392_c0: putrescine transport in via proton antiport, irreversible | Putrescine [cytosol] + H+ [extracellular space] → H+ [cytosol] + Putrescine [extracellular space] | several | - | MAHDIM_09600 or MAHDIM_11695 or MAHDIM_12460 | -
rxn05687_c0: Transport of putrescine, extracellular | Putrescine [extracellular space] + H+ [extracellular space] → H+ [cytosol] + Putrescine [cytosol] | several | - | MAHDIM_09600 or MAHDIM_11695 or MAHDIM_12460 | -
rxn05164_c0: ATP phosphohydrolase (polar-amino-acid-importing) | H2O [cytosol] + ATP [cytosol] + L-Histidine [extracellular space] → Phosphate [cytosol] + H+ [cytosol] + ADP [cytosol] + L-Histidine [cytosol] | several | 3.6.3.21 | MAHDIM_02255 or MAHDIM_03180 or MAHDIM_07905 or MAHDIM_10000 or MAHDIM_10005 or MAHDIM_10190 | -
rxn05299_c0: HISt2 | L-Histidine [extracellular space] + H+ [extracellular space] ⇌ H+ [cytosol] + L-Histidine [cytosol] | several | - | MAHDIM_00610 or MAHDIM_02430 or MAHDIM_03550 or MAHDIM_11695 or MAHDIM_12410 or MAHDIM_12460 | -
rxn13314_c0: L-histidine transport in via proton antiport (vacuolar) | L-Histidine [cytosol] + H+ [extracellular space] → H+ [cytosol] + L-Histidine [extracellular space] | several | - | MAHDIM_00610 or MAHDIM_02430 or MAHDIM_03550 or MAHDIM_11695 or MAHDIM_12410 or MAHDIM_12460 | -
rxn05166_c0: Cobalt-ABC transport | H2O [cytosol] + ATP [cytosol] + Co2+ [extracellular space] → Phosphate [cytosol] + H+ [cytosol] + ADP [cytosol] + Co2+ [cytosol] | several | - | MAHDIM_00285 or MAHDIM_01935 or MAHDIM_02015 or MAHDIM_02020 or MAHDIM_02270 | -
rxn08239_c0: Cobalt (Co+2) ABC transporter (periplasm) | H2O [cytosol] + ATP [cytosol] + Co2+ [cytosol] → Phosphate [cytosol] + H+ [cytosol] + ADP [cytosol] + Co2+ [extracellular space] | several | - | MAHDIM_00285 or MAHDIM_01935 or MAHDIM_02015 or MAHDIM_02020 or MAHDIM_02270 | -
rxn08240_c0: cobalt (Co+2) transport out via proton antiport (periplasm) | Co2+ [cytosol] + 2 H+ [extracellular space] ⇌ 2 H+ [cytosol] + Co2+ [extracellular space] | several | - | MAHDIM_00180 or MAHDIM_12460 | -
rxn05169_c0: ATP phosphohydrolase (polar-amino-acid-importing) | H2O [cytosol] + ATP [cytosol] + L-Threonine [extracellular space] → Phosphate [cytosol] + H+ [cytosol] + ADP [cytosol] + L-Threonine [cytosol] | several | 3.6.3.21 | MAHDIM_10000 or MAHDIM_10190 | -
rxn05300_c0: THRt2 | L-Threonine [extracellular space] + H+ [extracellular space] ⇌ H+ [cytosol] + L-Threonine [cytosol] | several | - | MAHDIM_02430 | -
rxn09304_c0: L-threonine efflux transport via proton antiport (periplasm) | L-Threonine [cytosol] + H+ [extracellular space] → H+ [cytosol] + L-Threonine [extracellular space] | several | - | MAHDIM_02430 | -
rxn09306_c0: L-threonine  via sodium symport (periplasm) | L-Threonine [extracellular space] + Na+ [extracellular space] ⇌ L-Threonine [cytosol] + Na+ [cytosol] | several | - | MAHDIM_02430 | -
rxn12456_c0: transport of l-threonine [cytosol-extraorganism](secondary antiport) | L-Threonine [cytosol] + H+ [extracellular space] ⇌ H+ [cytosol] + L-Threonine [periplasm] | several | - | MAHDIM_02430 | -
rxn05173_c0: L-arabinose transport via ABC system | H2O [cytosol] + ATP [cytosol] + L-Arabinose [extracellular space] → Phosphate [cytosol] + H+ [cytosol] + ADP [cytosol] + L-Arabinose [cytosol] | several | - | MAHDIM_02740 or MAHDIM_07565 or MAHDIM_09235 | -
rxn05500_c0: L-arabinose transport via proton symport | L-Arabinose [extracellular space] + H+ [extracellular space] ⇌ H+ [cytosol] + L-Arabinose [cytosol] | several | - | MAHDIM_03550 or MAHDIM_08170 or MAHDIM_08180 | -
rxn08141_c0: L-arabinose transport via proton antiport (periplasm) | L-Arabinose [cytosol] + H+ [extracellular space] → H+ [cytosol] + L-Arabinose [extracellular space] | several | - | MAHDIM_03550 or MAHDIM_08170 or MAHDIM_08180 | -
rxn05174_c0: nickel transport via ABC system | H2O [cytosol] + ATP [cytosol] + Ni2+ [extracellular space] → Phosphate [cytosol] + H+ [cytosol] + ADP [cytosol] + Ni2+ [cytosol] | several | 3.6.3.24, 7.2.2.i | MAHDIM_00285 or MAHDIM_01935 or MAHDIM_02385 or MAHDIM_07175 | -
rxn08989_c0: Nickle (Ni+2) ABC transporter (periplasm) | H2O [cytosol] + ATP [cytosol] + Ni2+ [cytosol] → Phosphate [cytosol] + H+ [cytosol] + ADP [cytosol] + Ni2+ [extracellular space] | several | - | MAHDIM_00285 or MAHDIM_01935 or MAHDIM_02385 or MAHDIM_07175 | -
rxn08990_c0: nickle (Ni+2) transport out via proton antiport (periplasm) | Ni2+ [cytosol] + 2 H+ [extracellular space] ⇌ 2 H+ [cytosol] + Ni2+ [extracellular space] | several | - | MAHDIM_00180 or MAHDIM_12460 | -
rxn05175_c0: spermidine transport via ABC system | H2O [cytosol] + ATP [cytosol] + Spermidine [extracellular space] → Phosphate [cytosol] + H+ [cytosol] + ADP [cytosol] + Spermidine [cytosol] | several | 3.6.3.31 | MAHDIM_06625 | -
rxn05652_c0: spermidine transport in via proton antiport | Spermidine [cytosol] + H+ [extracellular space] → H+ [cytosol] + Spermidine [extracellular space] | several | - | MAHDIM_00935 | -
rxn09660_c0: Transport of spermidine, extracellular | Spermidine [extracellular space] + H+ [extracellular space] → H+ [cytosol] + Spermidine [cytosol] | several | - | MAHDIM_00935 | -
rxn05219_c0: nonpolar-amino-acid-transporting ATPase | H2O [cytosol] + ATP [cytosol] + L-Methionine [extracellular space] → Phosphate [cytosol] + H+ [cytosol] + ADP [cytosol] + L-Methionine [cytosol] | several | 3.6.3.22 | MAHDIM_02255 | -
rxn05615_c0: L-methionine transport out via proton antiport | L-Methionine [cytosol] + H+ [extracellular space] → H+ [cytosol] + L-Methionine [extracellular space] | several | - | MAHDIM_12460 | -
rxn09672_c0: L-methionine reversible transport via proton symport | H+ [extracellular space] + L-Methionine [extracellular space] ⇌ H+ [cytosol] + L-Methionine [cytosol] | several | - | MAHDIM_12460 | -
rxn05237_c0: ATP phosphohydrolase (polar-amino-acid-importing) | H2O [cytosol] + ATP [cytosol] + L-Cysteine [extracellular space] → Phosphate [cytosol] + H+ [cytosol] + ADP [cytosol] + L-Cysteine [cytosol] | several | 3.6.3.21 | MAHDIM_04290 or MAHDIM_04330 or MAHDIM_10190 | -
rxn08280_c0: L-cysteine export via ABC system (cytoplasm to periplasm) | H2O [cytosol] + ATP [cytosol] + L-Cysteine [cytosol] → Phosphate [cytosol] + H+ [cytosol] + ADP [cytosol] + L-Cysteine [extracellular space] | several | - | MAHDIM_04290 or MAHDIM_04330 or MAHDIM_10190 | -
rxn09690_c0: L-cysteine reversible transport via proton symport | H+ [extracellular space] + L-Cysteine [extracellular space] ⇌ H+ [cytosol] + L-Cysteine [cytosol] | several | - | MAHDIM_02430 or MAHDIM_02530 or MAHDIM_03550 or MAHDIM_09220 | -
rxn05240_c0: L-leucine transport in via sodium symport | Na+ [extracellular space] + L-Leucine [extracellular space] ⇌ L-Leucine [cytosol] + Na+ [cytosol] | several | - | MAHDIM_00870 or MAHDIM_12460 | -
rxn05243_c0: Branched chain amino acid:H+ symporter (Leucine) | H+ [extracellular space] + L-Leucine [extracellular space] ⇌ H+ [cytosol] + L-Leucine [cytosol] | several | - | MAHDIM_00870 or MAHDIM_12460 | -
rxn13339_c0: L-leucine transport in via proton antiport (vacuolar) | L-Leucine [cytosol] + H+ [extracellular space] → H+ [cytosol] + L-Leucine [extracellular space] | several | - | MAHDIM_00870 or MAHDIM_12460 | -
rxn05241_c0: L-isoleucine transport in via sodium symport | Na+ [extracellular space] + L-Isoleucine [extracellular space] ⇌ L-Isoleucine [cytosol] + Na+ [cytosol] | several | - | MAHDIM_00870 or MAHDIM_03840 or MAHDIM_12460 | -
rxn05244_c0: Branched chain amino acid:H+ symporter (Isoleucine) | H+ [extracellular space] + L-Isoleucine [extracellular space] ⇌ H+ [cytosol] + L-Isoleucine [cytosol] | several | - | MAHDIM_00870 or MAHDIM_03840 or MAHDIM_12460 | -
rxn13321_c0: L-isoleucine transport in via proton antiport (vacuolar) | L-Isoleucine [cytosol] + H+ [extracellular space] → H+ [cytosol] + L-Isoleucine [extracellular space] | several | - | MAHDIM_00870 or MAHDIM_03840 or MAHDIM_12460 | -
rxn05508_c0: L-asparagine transport in via proton symport | H+ [extracellular space] + L-Asparagine [extracellular space] ⇌ H+ [cytosol] + L-Asparagine [cytosol] | several | - | MAHDIM_02430 or MAHDIM_12460 | -
rxn13229_c0: L-asparagine transport in via proton antiport (vacuolar) | L-Asparagine [cytosol] + H+ [extracellular space] → H+ [cytosol] + L-Asparagine [extracellular space] | several | - | MAHDIM_02430 or MAHDIM_12460 | -
rxn08160_c0: L-asparagine transport via ABC system (periplasm) | H2O [cytosol] + ATP [cytosol] + L-Asparagine [extracellular space] → Phosphate [cytosol] + H+ [cytosol] + ADP [cytosol] + L-Asparagine [cytosol] | several | 3.6.3.21 | MAHDIM_10000 or MAHDIM_10005 or MAHDIM_10190 | -
rxn05513_c0: calcium efflux  via ABC system | H2O [cytosol] + ATP [cytosol] + Ca2+ [cytosol] → Phosphate [cytosol] + H+ [cytosol] + ADP [cytosol] + Ca2+ [extracellular space] | several | 3.6.3.-, 3.6.3.8, 7.2.2.h | MAHDIM_00285 or MAHDIM_07740 or MAHDIM_12725 | -
rxn10447_c0: calcium transport via ABC system | H2O [cytosol] + ATP [cytosol] + Ca2+ [extracellular space] → Phosphate [cytosol] + H+ [cytosol] + ADP [cytosol] + Ca2+ [cytosol] | several | 3.6.3.- | MAHDIM_00285 or MAHDIM_07740 or MAHDIM_12725 | -
rxn05516_c0: Cadmium-translocating P-type ATPase | H2O [cytosol] + ATP [cytosol] + Cd2+ [cytosol] → Phosphate [cytosol] + H+ [cytosol] + ADP [cytosol] + Cd2+ [extracellular space] | several | 3.6.3.3, 3.6.3.46, 3.A.3.-.- | MAHDIM_00035 or MAHDIM_00285 or MAHDIM_00790 or MAHDIM_04885 or MAHDIM_07740 | -
rxn08196_c0: cadmium (Cd+2) transport out via proton antiport (periplasm) | H+ [extracellular space] + Cd2+ [cytosol] ⇌ H+ [cytosol] + Cd2+ [extracellular space] | several | - | MAHDIM_00180 | -
rxn10453_c0: cadmium transport in via ABC system | H2O [cytosol] + ATP [cytosol] + Cd2+ [extracellular space] → Phosphate [cytosol] + H+ [cytosol] + ADP [cytosol] + Cd2+ [cytosol] | several | - | MAHDIM_00035 or MAHDIM_00285 or MAHDIM_00790 or MAHDIM_04885 or MAHDIM_07740 | -
rxn05528_c0: Copper-transporting ATPase | H2O [cytosol] + ATP [cytosol] + Cu2+ [cytosol] → Phosphate [cytosol] + H+ [cytosol] + ADP [cytosol] + Cu2+ [extracellular space] | several | 3.6.3.-, 3.6.3.4, 3.A.3.-.- | MAHDIM_00035 or MAHDIM_00285 or MAHDIM_04885 or MAHDIM_05000 or MAHDIM_05920 or MAHDIM_07500 | -
rxn08275_c0: copper transport out via proton antiport | H+ [extracellular space] + Cu2+ [cytosol] ⇌ H+ [cytosol] + Cu2+ [extracellular space] | several | - | MAHDIM_00180 or MAHDIM_12460 | -
rxn10481_c0: Copper transport via ABC system | H2O [cytosol] + ATP [cytosol] + Cu2+ [extracellular space] → Phosphate [cytosol] + H+ [cytosol] + ADP [cytosol] + Cu2+ [cytosol] | several | - | MAHDIM_00035 or MAHDIM_00285 or MAHDIM_04885 or MAHDIM_05000 or MAHDIM_05920 or MAHDIM_07500 | -
rxn05581_c0: glycerol transport in/out via diffusion reversible | Glycerol [cytosol] ⇌ Glycerol [extracellular space] | several | - | MAHDIM_11765 | -
rxn12529_c0: Glycerol transport via proton symport | H+ [extracellular space] + Glycerol [extracellular space] → H+ [cytosol] + Glycerol [cytosol] | several | - | MAHDIM_03140 or MAHDIM_08170 or MAHDIM_08180 | -
rxn05654_c0: Transport of succinate, extracellular | 2 H+ [extracellular space] + Succinate [extracellular space] ⇌ 2 H+ [cytosol] + Succinate [cytosol] | several | 2.A.56.-.- | MAHDIM_00610 | -
rxn09270_c0: succinate transport out via proton antiport (periplasm) | Succinate [cytosol] + H+ [extracellular space] → H+ [cytosol] + Succinate [extracellular space] | several | - | MAHDIM_00610 | -
rxn08779_c0: Lactose transport via proton aniport (periplasm) | LACT [cytosol] + H+ [extracellular space] → H+ [cytosol] + LACT [extracellular space] | several | - | MAHDIM_08170 or MAHDIM_08180 | -
rxn08781_c0: Lactose transport via proton symport (periplasm) | H+ [extracellular space] + LACT [extracellular space] ⇌ H+ [cytosol] + LACT [cytosol] | several | - | MAHDIM_08170 or MAHDIM_08180 | -
rxn10865_c0: Lactose transport via PEP:Pyr PTS | Phosphoenolpyruvate [cytosol] + LACT [extracellular space] → Pyruvate [cytosol] + Lactose-6-phosphate [cytosol] | several | - | MAHDIM_02710 | -